A KEGG organism pathway
Organism: Sporosarcina sp. PTS2304 (Prokaryotes > Bacteria > Bacilli > Sporosarcina)
Genes are placed on KEGG's reference pathway by orthology. The organism may not use every step.
Only part of this genome's gene assignments is listed here.

[Interactions and regulation (reference wiring, genes placed by orthology)]
  DV702_02690 [cheA] activates DV702_02685 [cheB] by phosphorylation.
  DV702_02685 [cheB] activates and inhibits DV702_10870 [mcp]/DV702_12620 [mcp] by demethylation.
  DV702_10870 [mcp]/DV702_12620 [mcp] activates DV702_02690 [cheA].

[Genes]
  DV702_09540: flagellar motor protein MotA [K02556]
  DV702_09535: flagellar motor protein MotB [K02557]
  DV702_10870: methyl-accepting chemotaxis protein [K03406]
  DV702_12620: methyl-accepting chemotaxis protein [K03406]
  DV702_02690: chemotaxis protein CheA [K03407; EC 2.7.13.3]
  DV702_03700: chemotaxis protein CheX [K03409]
  DV702_02685: chemotaxis response regulator protein-glutamate methylesterase [K03412; EC 3.1.1.61, 3.5.1.44]

The pathway described above: Bacterial chemotaxis - Sporosarcina sp. PTS2304
KEGG pathway spos02030
Class: Cellular Processes > Cell motility
